# Cardiolipin Biosynthesis CL(8:0/15:0/i-15:0/a-25:0) (SMP0311003, PW316660)

Organism: Mus musculus
Category: Metabolite Pathway / Metabolic
Propagated by homology from PW233608

## Reactions among these elements
1. Dihydroxyacetone phosphate + NADH => Glycerol 3-phosphate + NAD; enzyme: Glycerol-3-phosphate dehydrogenase [NAD(+)], cytoplasmic (Gpd1)
2. Octanoyl-CoA + Glycerol 3-phosphate => Coenzyme A + LysoPA(8:0/0:0); enzyme: Glycerol-3-phosphate acyltransferase (Gpam)
3. LysoPA(8:0/0:0) + Pentadecanoyl-CoA => Coenzyme A + PA(8:0/15:0); enzyme: 1-Acyl-sn-glycerol-3-phosphate acyltransferase epsilon

## Proteins
Glycerol-3-phosphate dehydrogenase [NAD(+)], cytoplasmic (Gpd1, P13707); Glycerol-3-phosphate dehydrogenase [NAD(+)], cytoplasmic (Gpd1, Q5DTS5); 1-Acyl-sn-glycerol-3-phosphate acyltransferase epsilon (Agpat5, Q9D1E8); 1-acyl-sn-glycerol-3-phosphate acyltransferase epsilon (Agpat5, Q8CGN6); Phosphatidate cytidylyltransferase 2 (Cds2, Q99L43); Phosphatidate cytidylyltransferase 2 (Cds2, Q6NSU1); CDP-diacylglycerol--glycerol-3-phosphate 3-phosphatidyltransferase, mitochondrial (Pgs1, Q8BHF7); CDP-diacylglycerol--glycerol-3-phosphate 3-phosphatidyltransferase, mitochondrial (Pgs1, Q8R4R7); Phosphatidylglycerophosphatase and protein-tyrosine phosphatase 1 (Ptpmt1, Q66GT5); Phosphatidylglycerophosphatase and protein-tyrosine phosphatase 1 (Ptpmt1, Q9D622); Glycerol-3-phosphate acyltransferase; Cardiolipin synthase

## Genes in the diagram
Gpam, Crls1

## Metabolites
CDP-DG(i-15:0/a-25:0); Coenzyme A; Cytidine monophosphate; Cytidine triphosphate; Dihydroxyacetone phosphate; Glycerol 3-phosphate; Hydrogen Ion; LysoPA(8:0/0:0); NAD; NADH; Octanoyl-CoA; PA(8:0/15:0); Pentadecanoyl-CoA; PG(16:0/16:0); Phosphate; Pyrophosphate; Water

## Description
Cardiolipin (CL) is an important component of the inner mitochondrial membrane where it constitutes about 20% of the total lipid composition. It is essential for the optimal function of numerous enzymes that are involved in mitochondrial energy metabolism (Wikipedia). Cardiolipin biosynthesis occurs mainly in the mitochondria, but there also exists an alternative synthesis route for CDP-diacylglycerol that takes place in the endoplasmic reticulum. This second route may supplement this pathway. All membrane-localized enzymes are coloured dark green in the image. First, dihydroxyacetone phosphate (or glycerone phosphate) from glycolysis is used by the cytosolic enzyme glycerol-3-phosphate dehydrogenase [NAD(+)] to synthesize sn-glycerol 3-phosphate. Second, the mitochondrial outer membrane enzyme glycerol-3-phosphate acyltransferase esterifies an acyl-group to the sn-1 position of sn-glycerol 3-phosphate to form 1-acyl-sn-glycerol 3-phosphate (lysophosphatidic acid or LPA). Third, the enzyme 1-acyl-sn-glycerol-3-phosphate acyltransferase converts LPA into phosphatidic acid (PA or 1,2-diacyl-sn-glycerol 3-phosphate) by esterifying an acyl-group to the sn-2 position of the glycerol backbone. PA is then transferred to the inner mitochondrial membrane to continue cardiolipin synthesis. Fourth, magnesium-dependent phosphatidate cytidylyltransferase catalyzes the conversion of PA into CDP-diacylglycerol. Fifth, CDP-diacylglycerol--glycerol-3-phosphate 3-phosphatidyltransferase synthesizes phosphatidylglycerophosphate (PGP). Sixth, phosphatidylglycerophosphatase and protein-tyrosine phosphatase dephosphorylates PGP to form phosphatidylglycerol (PG). Last, cardiolipin synthase catalyzes the synthesis of cardiolipin by transferring a phosphatidyl group from a second CDP-diacylglycerol to PG. It requires a divalent metal cation cofactor.

## References
PMID 3027100, PMID 3755721, PMID 3015943, PMID 1721057, PMID 16682971, PMID 16141072